Fischerella-sp-NIES-3754 (paromita98/RECONSTRUCTION-OF-GENOME-SCALE-METABOLIC-MODEL): L-valine biosynthesis
Organism: an organism or community that the file does not name
21 reactions and 4 genes.

1. L-Leucine:2-oxoglutarate aminotransferase, EC 2.6.1.42
   2-Oxoglutarate + L-Leucine <=> L-Glutamate + 4MOP  (cytosol)

2. L-Valine:2-oxoglutarate aminotransferase, EC 2.6.1.42
   2-Oxoglutarate + L-Valine <=> L-Glutamate + 3-Methyl-2-oxobutanoate  (cytosol)

3. L-Isoleucine:2-oxoglutarate aminotransferase, EC 2.6.1.42
   2-Oxoglutarate + L-Isoleucine <=> L-Glutamate + 3MOP  (cytosol)

4. (R)-2,3-Dihydroxy-3-methylbutanoate:NADP+ oxidoreductase (isomerizing), EC 1.1.1.86, 1.1.1.89
   NADP + (2R)-2,3-dihydroxy-3-methylbutanoate <=> H+ + NADPH + (2S)-2-hydroxy-2-methyl-3-oxobutanoate  (cytosol)
   Genes: NZ_AP017305_1_1812512_1813492

5. (S)-2-Acetolactate pyruvate-lyase (carboxylating), EC 2.2.1.6, 4.1.3.18
   TPP + (2S)-2-hydroxy-2-methyl-3-oxobutanoate <=> Pyruvate + 2-Hydroxyethyl-ThPP  (cytosol)
   Genes: NZ_AP017305_1_107637_106045 or NZ_AP017305_1_3152831_3154573

6. pyruvate:pyruvate acetaldehydetransferase (decarboxylating), EC 2.2.1.6, 4.1.3.18
   H+ + 2 Pyruvate => CO2 + ALCTT  (cytosol)
   Genes: NZ_AP017305_1_107637_106045 or NZ_AP017305_1_3152831_3154573

7. 2-Acetolactate pyruvate-lyase (carboxylating), EC 2.2.1.6, 4.1.3.18
   ALCTT + TPP <=> Pyruvate + 2-Hydroxyethyl-ThPP  (cytosol)
   Genes: NZ_AP017305_1_107637_106045 or NZ_AP017305_1_3152831_3154573

8. pyruvate:thiamin diphosphate acetaldehydetransferase (decarboxylating), EC 2.2.1.6, 4.1.3.18
   H+ + Pyruvate + TPP => CO2 + 2-Hydroxyethyl-ThPP  (cytosol)
   Genes: NZ_AP017305_1_107637_106045 or NZ_AP017305_1_3152831_3154573

9. (S)-2-Aceto-2-hydroxybutanoate pyruvate-lyase (carboxylating), EC 2.2.1.6, 4.1.3.18
   2-Hydroxyethyl-ThPP + 2-Oxobutyrate <=> TPP + 2-Aceto-2-hydroxybutanoate  (cytosol)
   Genes: NZ_AP017305_1_107637_106045 or NZ_AP017305_1_3152831_3154573

10. (S)-2-Aceto-2-hydroxybutanoate:NADP+ oxidoreductase (isomerizing), EC 1.1.1.86, 1.1.1.89
   2-Aceto-2-hydroxybutanoate <=> (R)-3-Hydroxy-3-methyl-2-oxopentanoate  (cytosol)
   Genes: NZ_AP017305_1_1812512_1813492

11. (R)-2,3-Dihydroxy-3-methylpentanoate:NADP+ oxidoreductase (isomerizing), EC 1.1.1.86, 1.1.1.89
   NADP + 2,3-Dihydroxy-3-methylvalerate <=> H+ + NADPH + (R)-3-Hydroxy-3-methyl-2-oxopentanoate  (cytosol)
   Genes: NZ_AP017305_1_1812512_1813492

12. ketol-acid reductoisomerase (2-Acetolactate), EC 1.1.1.86, 1.1.1.89
   H+ + NADPH + 2-Aceto-2-hydroxybutanoate <=> NADP + 2,3-Dihydroxy-3-methylvalerate  (cytosol)
   Genes: NZ_AP017305_1_1812512_1813492

13. (R)-2,3-Dihydroxy-3-methylpentanoate hydro-lyase, EC 4.2.1.9
   2,3-Dihydroxy-3-methylvalerate => H2O + 3MOP  (cytosol)
   Genes: NZ_AP017305_1_7929_6259

14. dihydroxy-acid dehydratase (2,3-dihydroxy-3-methylpentanoate), EC 4.2.1.9
   2,3-Dihydroxy-3-methylvalerate => H2O + (R)-2-Oxo-3-methylpentanoate  (cytosol)
   Genes: NZ_AP017305_1_7929_6259

15. pyruvate:2-oxobutanoate acetaldehydetransferase (decarboxylating), EC 2.2.1.6, 4.1.3.18
   H+ + Pyruvate + 2-Oxobutyrate => CO2 + 2-Aceto-2-hydroxybutanoate  (cytosol)
   Genes: NZ_AP017305_1_107637_106045 or NZ_AP017305_1_3152831_3154573

16. pyruvate:pyruvate acetaldehydetransferase (decarboxylating), EC 2.2.1.6, 4.1.3.18
   H+ + 2 Pyruvate => CO2 + (2S)-2-hydroxy-2-methyl-3-oxobutanoate  (cytosol)
   Genes: NZ_AP017305_1_107637_106045 or NZ_AP017305_1_3152831_3154573

17. (S)-2-Acetolactate methylmutase, EC 1.1.1.86, 1.1.1.89
   (2S)-2-hydroxy-2-methyl-3-oxobutanoate <=> 2-Oxo-3-hydroxyisovalerate  (cytosol)
   Genes: NZ_AP017305_1_1812512_1813492

18. (R)-2,3-Dihydroxy-3-methylbutanoate:NADP+ oxidoreductase (isomerizing), EC 1.1.1.86, 1.1.1.89
   NADP + 2,3-Dihydroxy-isovalerate <=> H+ + NADPH + 2-Oxo-3-hydroxyisovalerate  (cytosol)
   Genes: NZ_AP017305_1_1812512_1813492

19. 2,3-Dihydroxy-3-methylbutanoate:NADP+ oxidoreductase (isomerizing), EC 1.1.1.86, 1.1.1.89
   H+ + ALCTT + NADPH => NADP + 2,3-Dihydroxy-isovalerate  (cytosol)
   Genes: NZ_AP017305_1_1812512_1813492

20. 2,3-Dihydroxy-3-methylbutanoate hydro-lyase, EC 4.2.1.9
   2,3-Dihydroxy-isovalerate => H2O + 3-Methyl-2-oxobutanoate  (cytosol)
   Genes: NZ_AP017305_1_7929_6259

21. (R)-2,3-Dihydroxy-3-methylbutanoate hydro-lyase, EC 4.2.1.9
   (2R)-2,3-dihydroxy-3-methylbutanoate => H2O + 3-Methyl-2-oxobutanoate  (cytosol)
   Genes: NZ_AP017305_1_7929_6259